Benzoate degradation - Shigella flexneri 2002017 (serotype Fxv)
KEGG pathway sfe00362
Organism: Shigella flexneri 2002017 (serotype Fxv) (Prokaryotes > Bacteria > Enterobacteria > Shigella)
Projected from a reference pathway through KEGG orthologs, so not all of it need apply to this organism.
Class: Metabolism > Xenobiotics biodegradation and metabolism

[Reactions]
* Cyclohexane-1-carboxylate => trans-4-Hydroxycyclohexanecarboxylate. Cyclohexane-1-carboxylate + 2 Reduced ferredoxin + Oxygen + 2 H+ <=> trans-4-Hydroxycyclohexanecarboxylate + 2 Oxidized ferredoxin + H2O (R13327, EC 1.14.15.40). Catalysed by 3-phenylpropionate/trans-cinnamate dioxygenase ferredoxin reductase component: hcaD (SFxv_2845); ferredoxin, 2Fe-2S: fdx (SFxv_2828).
* 3-Oxoadipyl-CoA => Succinyl-CoA + Acetyl-CoA. Succinyl-CoA + Acetyl-CoA <=> CoA + 3-Oxoadipyl-CoA (R00829, EC 2.3.1.16). Catalysed by acetyl-CoA acyltransferase: fadI (SFxv_2665), fadA (SFxv_4274).
* 3-Hydroxypimeloyl-CoA => 3-Oxopimeloyl-CoA. 3-Hydroxypimeloyl-CoA + NAD+ <=> 3-Oxopimeloyl-CoA + NADH + H+ (R05305, EC 1.1.1.35). Catalysed by 3-hydroxyacyl-CoA dehydrogenase / enoyl-CoA hydratase / 3-hydroxybutyryl-CoA epimerase: fadJ (SFxv_2664); 3-hydroxyacyl-CoA dehydrogenase / enoyl-CoA hydratase / 3-hydroxybutyryl-CoA epimerase / enoyl-CoA isomerase: fadB (SFxv_4275).
* 3-Oxopimeloyl-CoA => Glutaryl-CoA. 3-Oxopimeloyl-CoA + CoA <=> Glutaryl-CoA + Acetyl-CoA (R05586, EC 2.3.1.16). Catalysed by acetyl-CoA acyltransferase: fadI, fadA.
* Crotonoyl-CoA => (S)-3-Hydroxybutanoyl-CoA. (S)-3-Hydroxybutanoyl-CoA <=> Crotonoyl-CoA + H2O (R03026, EC 4.2.1.17). Catalysed by 3-hydroxyacyl-CoA dehydrogenase / enoyl-CoA hydratase / 3-hydroxybutyryl-CoA epimerase: fadJ; 3-hydroxyacyl-CoA dehydrogenase / enoyl-CoA hydratase / 3-hydroxybutyryl-CoA epimerase / enoyl-CoA isomerase: fadB.
* Acetoacetyl-CoA => Acetyl-CoA. 2 Acetyl-CoA <=> CoA + Acetoacetyl-CoA (R00238, EC 2.3.1.16, 2.3.1.9). Catalysed by acetyl-CoA C-acetyltransferase: yqeF (SFxv_3128); acetyl-CoA acyltransferase: fadI, fadA.
